Monoterpenoid biosynthesis in Mycolicibacterium wolinskyi
Subsystem of 59750.5 (emmamglass/ProbioticsAndWomensHealth), a genome-scale metabolic model of Mycolicibacterium wolinskyi. It holds 8 reactions and 13 genes.
The model file names no subsystems; reactions are grouped by the subsystem or pathway that their identifiers have in BiGG, VMH, KEGG or MetaCyc, so a group may be only a fragment of its pathway.
The model names genes by KEGG entries, such as mfj:MFLOJ_43240. These are probably homologs, not this organism's own genes.

1. (+)-trans-carveol: NAD+ oxidoreductase, EC 1.1.1.275
   (+)-trans-Carveol + NAD <=> Carvol + NADH + H+  (cytosol)
   Genes: mfj:MFLOJ_43240 or mxe:MYXE_10650 or mva:Mvan_4191 or mnv:MNVI_09910 or msm:MSMEG_4849 or mfj:MFLOJ_57020 or sacg:FDZ84_28070 or fre:Franean1_4489 or hea:HL652_05835

2. Carveol Dehydrogenase, EC 1.1.1.243
   (-)-trans-Carveol + NADP <=> NADPH + H+ + Carvol  (cytosol)
   Genes: rop:ROP_46670 or ag:AAC25032

3. (-)-Limonene,NADPH:oxygen oxidoreductase (6-hydroxylating), EC 1.14.13.48
   NADPH + O2 + H+ + Limonene => (-)-trans-Carveol + H2O + NADP  (cytosol)
   Genes: ag:AAC25032

4. (-)-Limonene,NADPH:oxygen oxidoreductase (7-hydroxylating), EC 1.14.13.49
   NADPH + O2 + H+ + Limonene => Perillyl alcohol + H2O + NADP  (cytosol)
   Genes: ag:AAC25032

5. (+)-linalool,NADH:oxygen oxidoreductase (8-hydroxylating), EC 1.14.13.151
   (+)-Linalool + NADH + O2 + H+ => (E)-3,7-Dimethylocta-1,6-diene-3,8-diol + H2O + NAD  (cytosol)
   Genes: sur:STAUR_6105 or pla:Plav_0029

6. 8-hydroxylinalool,NADH:oxygen 8-oxidoreductase, EC 1.14.13.-, 1.14.13.151
   NADH + O2 + H+ + (E)-3,7-Dimethylocta-1,6-diene-3,8-diol => (2E)-6-hydroxy-2,6-dimethylocta-2,7-dienal + 2 H2O + NAD  (cytosol)
   Genes: sur:STAUR_6105 or pla:Plav_0029

7. (-)-linalool,NADH:oxygen oxidoreductase (8-hydroxylating), EC 1.14.13.151
   (-)-3,7-dimethyl-1,6-octadien-3-ol + NADH + O2 + H+ => H2O + NAD + (E)-3,7-Dimethylocta-1,6-diene-3,8-diol  (cytosol)
   Genes: sur:STAUR_6105 or pla:Plav_0029

8. Geranyl-Diphosphate Diphosphate-Lyase [Cyclizing, (-)-Endo-Fenchol-Forming], EC 4.2.3.10
   H2O + Geranyldiphosphate <=> Fenchyl alcohol + PPi + H+  (cytosol)

Genes: mfj:MFLOJ_43240, mxe:MYXE_10650, mva:Mvan_4191, mnv:MNVI_09910, msm:MSMEG_4849, mfj:MFLOJ_57020, sacg:FDZ84_28070, fre:Franean1_4489, hea:HL652_05835, rop:ROP_46670, ag:AAC25032, sur:STAUR_6105, pla:Plav_0029